Vitamin B6 metabolism - Bacillus subtilis QB928
KEGG pathway bsq00750
Organism: Bacillus subtilis QB928 (Prokaryotes > Bacteria > Bacilli > Bacillus)
Derived from the reference map by orthology, which does not show that the pathway is active here.
Class: Metabolism > Metabolism of cofactors and vitamins

Reactions
  2-Oxo-3-hydroxy-4-phosphobutanoate <=> O-Phospho-4-hydroxy-L-threonine. O-Phospho-4-hydroxy-L-threonine + 2-Oxoglutarate <=> 2-Oxo-3-hydroxy-4-phosphobutanoate + L-Glutamate (R05085, EC 2.6.1.52). Catalysed by phosphoserine aminotransferase: serC (B657_10020).
  D-Ribose 5-phosphate + D-Glyceraldehyde 3-phosphate + L-Glutamine => Pyridoxal phosphate. D-Ribose 5-phosphate + D-Glyceraldehyde 3-phosphate + L-Glutamine <=> Pyridoxal phosphate + L-Glutamate + 3 H2O + Orthophosphate (R10089, EC 4.3.3.6). Catalysed by pyridoxal 5'-phosphate synthase pdxS subunit: pdxS (B657_00110); pyridoxal 5'-phosphate synthase pdxT subunit: pdxT (B657_00120).
  O-Phospho-4-hydroxy-L-threonine => 4-Hydroxy-L-threonine. O-Phospho-4-hydroxy-L-threonine + H2O <=> 4-Hydroxy-L-threonine + Orthophosphate (R05086, EC 4.2.3.1). Catalysed by threonine synthase: thrC (B657_32250).
  Pyridoxal => Pyridoxal phosphate. ATP + Pyridoxal <=> ADP + Pyridoxal phosphate (R00174, EC 2.7.1.35). Catalysed by pyridoxine kinase: pdxK (B657_38020).
  Pyridoxine => Pyridoxine phosphate. ATP + Pyridoxine <=> ADP + Pyridoxine phosphate (R01909, EC 2.7.1.35). Catalysed by pyridoxine kinase: pdxK.
  Pyridoxamine => Pyridoxamine phosphate. ATP + Pyridoxamine <=> ADP + Pyridoxamine phosphate (R02493, EC 2.7.1.35). Catalysed by pyridoxine kinase: pdxK.

Modules complete in this genome
  Pyridoxal phosphate biosynthesis, R5P + glyceraldehyde-3P + glutamine => pyridoxal-P (M00916)
